GCF_001424045 (apachecolab/GEM-Generation-Pipeline): Glycine and Serine Metabolism
Organism: an organism or community that the file does not name
14 reactions and 21 genes.
The model file names no subsystems; reactions are grouped by the subsystem or pathway that their identifiers have in BiGG, VMH, KEGG or MetaCyc, so a group may be only a fragment of its pathway.

- (S)-2-Hydroxyglutarate + NAD+ <-> 2-Oxoglutarate + H+ + NADH in the cytosol. (S)-alpha-hydroxyglutarate dehydrogenase (EC 1.1.1.272, 1.1.1.399), encoded by WP_062593970.1. MetaNetX MNXR95630.
- NADP+ + D-Serine <-> 2-Aminomalonate semialdehyde + H+ + NADPH in the cytosol. D-serine dehydrogenase, encoded by WP_062596901.1 or WP_062597183.1. Rhea 30107, 30108; MetaNetX MNXR97797.
- NADP+ + L-Serine <-> 2-Aminomalonate semialdehyde + H+ + NADPH in the cytosol. L-serine dehydrogenase (EC 1.1.1.276), encoded by WP_062596901.1 or WP_062597183.1. Rhea 21596, 21597; KEGG R06126; MetaNetX MNXR101242.
- ATP + (R)-Glycerate -> D-Glycerate 2-phosphate + ADP + H+ in the cytosol. Glycerate kinase (EC 2.7.1.165, 2.7.1.31), no gene assigned. Rhea 27377, 27378; KEGG R08572; MetaNetX MNXR100329.
- L-Aspartate 4-semialdehyde + H+ + NADH -> L-Homoserine + NAD+ in the cytosol. Homoserine dehydrogenase  NADH   irreversible (EC 1.1.1.3), encoded by WP_062596453.1. Rhea 15757, 15758; KEGG R01773; MetaNetX MNXR100735.
- 3-Phospho-D-glycerate + NAD+ -> 3-Phosphohydroxypyruvate + H+ + NADH in the cytosol. Phosphoglycerate dehydrogenase (EC 1.1.1.95), encoded by WP_062593970.1 or WP_062595353.1 or WP_062595759.1 or WP_062597248.1. Rhea 12641, 12642; KEGG R01513; MetaNetX MNXR102527.
- 3-Phosphohydroxypyruvate + L-Glutamate -> 2-Oxoglutarate + O-Phospho-L-serine in the cytosol. Phosphoserine transaminase (EC 2.6.1.52), encoded by WP_062595760.1. Rhea 14329, 14330; KEGG R04173; MetaNetX MNXR103225.
- H2O + O-Phospho-L-serine -> Phosphate + L-Serine in the cytosol. Phosphoserine phosphatase (L-serine) (EC 3.1.3.3), encoded by WP_062592542.1. Rhea 21208, 21209; KEGG R00582; MetaNetX MNXR103260.
- L-Serine + 5,6,7,8-Tetrahydrofolate <-> Glycine + H2O + 5,10-Methylenetetrahydrofolate in the cytosol. Glycine hydroxymethyltransferase, reversible (EC 2.1.2.1), encoded by WP_062595212.1 or WP_062596701.1. Rhea 15481, 15482; KEGG R00945; MetaNetX MNXR100142.
- Acetyl-CoA + Glycine <-> L-2-Amino-3-oxobutanoate + CoA in the cytosol. Glycine C-acetyltransferase (EC 2.3.1.29, 2.3.1.37), encoded by WP_062595141.1. Rhea 20736, 20737; KEGG R00371; MetaNetX MNXR100313.
- L-Serine -> Ammonium + Pyruvate in the cytosol. L-serine deaminase (EC 4.3.1.15, 4.3.1.17, 4.3.1.19), encoded by WP_062594690.1 or WP_062596733.1. Rhea 19169, 19170; KEGG R00220, R00223; MetaNetX MNXR104339.
- H2O + O2 + Sarcosine -> Formaldehyde + Glycine + Hydrogen peroxide in the cytosol. Sarcosine oxidase (EC 1.5.3.1), encoded by WP_062595043.1 or (WP_062595881.1 and WP_062595882.1 and WP_062595883.1 and WP_062596014.1). Rhea 13313, 13314; KEGG R00610; MetaNetX MNXR104272.
- D-Serine -> Ammonium + Pyruvate in the cytosol. D-serine deaminase (EC 4.3.1.18), encoded by WP_062591679.1 or WP_062596733.1. Rhea 13977, 13978; KEGG R00221; MetaNetX MNXR104338.
- NAD+ + L-Threonine -> L-2-Amino-3-oxobutanoate + H+ + NADH in the cytosol. L-threonine dehydrogenase (EC 1.1.1.103), encoded by WP_062596871.1. Rhea 13161, 13162; KEGG R01465; MetaNetX MNXR103402.

Genes: WP_062593970.1, WP_062596901.1, WP_062597183.1, WP_062595212.1, WP_062596701.1, WP_062595141.1, WP_062596453.1, WP_062595353.1, WP_062595759.1, WP_062597248.1, WP_062595760.1, WP_062592542.1, WP_062595043.1, WP_062595881.1, WP_062595882.1, WP_062595883.1, WP_062596014.1, WP_062591679.1, WP_062596733.1, WP_062594690.1, WP_062596871.1